Drug metabolism - cytochrome P450 in Peptostreptococcus stomatis DSM 17678
Subsystem of 596315.3 (emmamglass/ProbioticsAndWomensHealth), a genome-scale metabolic model of Peptostreptococcus stomatis DSM 17678. It holds 3 reactions and 2 genes.
The model file names no subsystems; reactions are grouped by the subsystem or pathway that their identifiers have in BiGG, VMH, KEGG or MetaCyc, so a group may be only a fragment of its pathway.
The model names genes by KEGG entries, such as gfl:GRFL_0151. These are probably homologs, not this organism's own genes.

- 2-Phenyl-1,3-propanediol monocarbamate + NAD <-> 3-Carbamoyl-2-phenylpropionaldehyde + NADH + H+ in the cytosol. 2-phenyl-1,3-propanediol monocarbamate:NAD+ oxidoreductase (EC 1.1.1.1), encoded by gfl:GRFL_0151 or ene:ENT_01630.
- 4-Hydroxy-5-phenyltetrahydro-1,3-oxazin-2-one + NAD -> 5-Phenyl-1,3-oxazinane-2,4-dione + NADH + H+ in the cytosol. 4-hydroxy-5-phenyltetrahydro-1,3-oxazin-2-one:NAD+ oxidoreductase (EC 1.1.1.1), encoded by gfl:GRFL_0151 or ene:ENT_01630.
- Aldophosphamide + NADH + H+ <-> Alcophosphamide + NAD in the cytosol. alcophosphamide:NAD+ oxidoreductase (EC 1.1.1.1), encoded by gfl:GRFL_0151 or ene:ENT_01630.

Genes: gfl:GRFL_0151, ene:ENT_01630